Arachidonic acid metabolism in Ralstonia metallidurans (strain CH34 / ATCC 43123 / DSM 2839)
Subsystem of Path2Models BMID000000140463, a genome-scale metabolic model of Ralstonia metallidurans (strain CH34 / ATCC 43123 / DSM 2839). It holds 3 reactions and 10 genes.
The model assigns no subsystems; reactions are grouped by the KEGG pathway of their KEGG reaction, so a group may be only a fragment of its pathway. Arrows are two-way because the pipeline did not curate directions.

reaction | equation | compartment | EC | gene rule | PMID
MNXR17089_i: Glutathione: 15-HPETE oxidoreductase | 15(S)-HPETE(1-) + 2 glutathione <=> glutathione disulfide(2-) + H2O + 15(S)-HETE(1-) | intracellular | 1.11.1.9 | Rmet_0018 or Rmet_2934 | -
MNXR60350_i: Glutathione: 5-HPETE oxidoreductase | 2 glutathione + 5(S)-HPTE <=> glutathione disulfide(2-) + H2O + 5-hydroxy-6E,8Z,11Z,14Z-icosatetraenoate | intracellular | 1.11.1.9 | Rmet_0018 or Rmet_2934 | -
MNXR59551_i: (5-Glutamyl)-peptide:amino-acid 5-glutamyltransferase | H(+) + an L-amino acid + leukotriene C4 <=> 5-L-glutamyl amino acid + leukotriene D4 | intracellular | 2.3.2.2 | Rmet_0822 or Rmet_0970 or Rmet_1957 or Rmet_4046 or MetaCyc_GJ5G_4470_MONOMER or MetaCyc_GJ5G_853_MONOMER or MetaCyc_GJ5G_1012_MONOMER or MetaCyc_GJ5G_2065_MONOMER | -

Genes: Rmet_0018, Rmet_2934, Rmet_0822, Rmet_0970, Rmet_1957, Rmet_4046, MetaCyc_GJ5G_4470_MONOMER, MetaCyc_GJ5G_853_MONOMER, MetaCyc_GJ5G_1012_MONOMER, MetaCyc_GJ5G_2065_MONOMER